One subsystem of DP (cumbof/muODE), a genome-scale metabolic model of an organism or community that the file does not name: 75 reactions and 9 genes.

1. Dodecanoyl-[acyl-carrier protein]:malonyl-CoA C-acyltransferase(decarboxylating, oxoacyl- and enoyl-reducing), EC 2.3.1.85, 2.3.1.86
   H+ + NADH + (2E)-Dodecenoyl-[acp] -> NAD + Dodecanoyl-ACP  (cytosol)
   Genes: DS996351_1_210 or DS996353_1_35 or DS996354_1_40 or DS996359_1_150 or DS996359_1_69

2. dodecanoyl-[acyl-carrier-protein]:malonyl-[acyl-carrier-protein] C-acyltransferase (decarboxylating), EC 2.3.1.85, 2.3.1.86
   H+ + Dodecanoyl-ACP + Malonyl-acyl-carrierprotein- -> CO2 + 3-oxotetradecanoyl-acp + ACP  (cytosol)
   Genes: DS996351_1_159 or DS996351_1_162 or DS996354_1_40 or DS996359_1_150 or DS996359_1_69

3. (3R)-3-Hydroxytetradecanoyl-[acyl-carrier-protein]:NADP+ oxidoreductase, EC 2.3.1.85, 2.3.1.86
   NADP + HMA <-> H+ + NADPH + 3-oxotetradecanoyl-acp  (cytosol)
   Genes: DS996351_1_161 or DS996351_1_210 or DS996354_1_40 or DS996359_1_150 or DS996359_1_69

4. (3R)-3-Hydroxybutanoyl-[acyl-carrier-protein] hydro-lyase, EC 4.2.1.59
   (R)-3-Hydroxybutanoyl-[acyl-carrier protein] -> H2O + But-2-enoyl-[acyl-carrier protein]  (cytosol)
   Genes: DS996359_1_729

5. Butyryl-[acyl-carrier protein]:malonyl-CoA C-acyltransferase(decarboxylating, oxoacyl- and enoyl-reducing), EC 2.3.1.85, 2.3.1.86
   H+ + NADH + But-2-enoyl-[acyl-carrier protein] -> NAD + Butyryl-ACP  (cytosol)
   Genes: DS996351_1_210 or DS996353_1_35 or DS996354_1_40 or DS996359_1_150 or DS996359_1_69

6. butyryl-[acyl-carrier protein]:malonyl-[acyl-carrier-protein] C-acyltransferase (decarboxylating), EC 2.3.1.85, 2.3.1.86
   H+ + Butyryl-ACP + Malonyl-acyl-carrierprotein- -> CO2 + 3-Oxohexanoyl-[acp] + ACP  (cytosol)
   Genes: DS996351_1_159 or DS996351_1_162 or DS996354_1_40 or DS996359_1_150 or DS996359_1_69

7. (3R)-3-Hydroxyhexanoyl-[acyl-carrier-protein]:NADP+ oxidoreductase, EC 2.3.1.85, 2.3.1.86
   NADP + D-3-Hydroxyhexanoyl-[acp] <-> H+ + NADPH + 3-Oxohexanoyl-[acp]  (cytosol)
   Genes: DS996351_1_161 or DS996351_1_210 or DS996354_1_40 or DS996359_1_150 or DS996359_1_69

8. 3-hydroxyacyl-[acyl-carrier-protein] dehydratase (n-C4:0), EC 4.2.1.59
   (R)-3-Hydroxyacyl-[acyl-carrier protein] <-> H2O + But-2-enoyl-[acyl-carrier protein]  (cytosol)
   Genes: DS996359_1_729

9. (3R)-3-Hydroxybutanoyl-[acyl-carrier-protein] hydro-lyase, EC 2.3.1.85, 2.3.1.86
   D-3-Hydroxyhexanoyl-[acp] <-> H2O + (2E)-Hexenoyl-[acp]  (cytosol)
   Genes: DS996351_1_210 or DS996354_1_40 or DS996359_1_150 or DS996359_1_69 or DS996359_1_729

10. Hexanoyl-[acyl-carrier protein]:malonyl-CoA C-acyltransferase(decarboxylating, oxoacyl- and enoyl-reducing), EC 2.3.1.85, 2.3.1.86
   H+ + NADH + (2E)-Hexenoyl-[acp] -> NAD + Hexanoyl-ACP  (cytosol)
   Genes: DS996351_1_210 or DS996353_1_35 or DS996354_1_40 or DS996359_1_150 or DS996359_1_69

11. hexanoyl-[acyl-carrier protein]:malonyl-[acyl-carrier-protein] C-acyltransferase (decarboxylating), EC 2.3.1.85, 2.3.1.86
   H+ + Hexanoyl-ACP + Malonyl-acyl-carrierprotein- -> CO2 + 3-oxooctanoyl-acp + ACP  (cytosol)
   Genes: DS996351_1_159 or DS996351_1_162 or DS996354_1_40 or DS996359_1_150 or DS996359_1_69

12. (3R)-3-Hydroxyoctanoyl-[acyl-carrier-protein]:NADP+ oxidoreductase, EC 2.3.1.85, 2.3.1.86
   NADP + (R)-3-Hydroxyoctanoyl-[acyl-carrier protein] <-> H+ + NADPH + 3-oxooctanoyl-acp  (cytosol)
   Genes: DS996351_1_161 or DS996351_1_210 or DS996354_1_40 or DS996359_1_150 or DS996359_1_69

13. (3R)-3-Hydroxypalmitoyl-[acyl-carrier-protein] hydro-lyase, EC 2.3.1.85, 2.3.1.86
   R-3-hydroxypalmitoyl-acyl-carrierprotein- <-> H2O + (2E)-Hexadecenoyl-[acp]  (cytosol)
   Genes: DS996351_1_210 or DS996354_1_40 or DS996359_1_150 or DS996359_1_69 or DS996359_1_729

14. Hexadecanoyl-[acyl-carrier protein]:malonyl-CoA C-acyltransferase(decarboxylating, oxoacyl- and enoyl-reducing), EC 2.3.1.85, 2.3.1.86
   H+ + NADH + (2E)-Hexadecenoyl-[acp] -> NAD + hexadecanoyl-acp  (cytosol)
   Genes: DS996351_1_210 or DS996353_1_35 or DS996354_1_40 or DS996359_1_150 or DS996359_1_69

15. trans hexadecenoyl-[acp] reductase, EC 1.3.1.9
   H+ + NADH + (2E)-Hexadecenoyl-[acp] -> NAD + Palmitoyl-ACP  (cytosol)
   Genes: DS996353_1_35

16. 3-oxoacyl-[acyl-carrier-protein] synthase (n-C18:0), EC 2.3.1.179, 2.3.1.41
   H+ + Malonyl-acyl-carrierprotein- + Palmitoyl-ACP -> CO2 + ACP + 3-Oxooctadecanoyl-[acyl-carrier protein]  (cytosol)
   Genes: DS996351_1_159

17. 3-oxoacyl-[acyl-carrier-protein] reductase (n-C18:0), EC 1.1.1.100
   H+ + NADPH + 3-Oxooctadecanoyl-[acyl-carrier protein] <-> NADP + R-3-Hydroxyoctadecanoyl-acyl-carrierprotein-  (cytosol)
   Genes: DS996351_1_161

18. 3-hydroxyacyl-[acyl-carrier-protein] dehydratase (n-C18:0), EC 4.2.1.59
   R-3-Hydroxyoctadecanoyl-acyl-carrierprotein- -> H2O + trans-octadec-2-enoyl-[acyl-carrier protein]  (cytosol)
   Genes: DS996359_1_729

19. (3R)-3-Hydroxybutanoyl-[acyl-carrier-protein] hydro-lyase, EC 2.3.1.85, 2.3.1.86
   (R)-3-Hydroxyoctanoyl-[acyl-carrier protein] -> H2O + (2E)-Octenoyl-[acp]  (cytosol)
   Genes: DS996351_1_210 or DS996354_1_40 or DS996359_1_150 or DS996359_1_69 or DS996359_1_729

20. Octanoyl-[acyl-carrier protein]:malonyl-CoA C-acyltransferase(decarboxylating, oxoacyl- and enoyl-reducing), EC 2.3.1.85, 2.3.1.86
   H+ + NADH + (2E)-Octenoyl-[acp] -> NAD + Octanoyl-ACP  (cytosol)
   Genes: DS996351_1_210 or DS996353_1_35 or DS996354_1_40 or DS996359_1_150 or DS996359_1_69

21. Octanoyl-[acyl-carrier protein]:malonyl-[acyl-carrier-protein] C-acyltransferase (decarboxylating), EC 2.3.1.85, 2.3.1.86
   H+ + Octanoyl-ACP + Malonyl-acyl-carrierprotein- -> CO2 + 3-oxodecanoyl-acp + ACP  (cytosol)
   Genes: DS996351_1_159 or DS996351_1_162 or DS996354_1_40 or DS996359_1_150 or DS996359_1_69

22. (3R)-3-Hydroxydecanoyl-[acyl-carrier-protein]:NADP+ oxidoreductase, EC 2.3.1.85, 2.3.1.86
   H+ + NADPH + 3-oxodecanoyl-acp -> NADP + (R)-3-Hydroxydecanoyl-[acyl-carrier protein]  (cytosol)
   Genes: DS996351_1_161 or DS996351_1_210 or DS996354_1_40 or DS996359_1_150 or DS996359_1_69

23. (3R)-3-Hydroxybutanoyl-[acyl-carrier-protein] hydro-lyase, EC 2.3.1.85, 2.3.1.86
   (R)-3-Hydroxydecanoyl-[acyl-carrier protein] <-> H2O + (2E)-Decenoyl-[acp]  (cytosol)
   Genes: DS996351_1_210 or DS996354_1_40 or DS996359_1_150 or DS996359_1_69 or DS996359_1_729

24. Decanoyl-[acyl-carrier protein]:malonyl-CoA C-acyltransferase(decarboxylating, oxoacyl- and enoyl-reducing), EC 2.3.1.85, 2.3.1.86
   H+ + NADH + (2E)-Decenoyl-[acp] -> NAD + Decanoyl-ACP  (cytosol)
   Genes: DS996351_1_210 or DS996353_1_35 or DS996354_1_40 or DS996359_1_150 or DS996359_1_69

25. Decanoyl-[acyl-carrier protein]:malonyl-[acyl-carrier-protein] C-acyltransferase (decarboxylating), EC 2.3.1.85, 2.3.1.86
   H+ + Decanoyl-ACP + Malonyl-acyl-carrierprotein- -> CO2 + 3-oxododecanoyl-acp + ACP  (cytosol)
   Genes: DS996351_1_159 or DS996351_1_162 or DS996354_1_40 or DS996359_1_150 or DS996359_1_69

26. (3R)-3-Hydroxydodecanoyl-[acyl-carrier-protein]:NADP+ oxidoreductase, EC 2.3.1.85, 2.3.1.86
   NADP + D-3-Hydroxydodecanoyl-[acp] <-> H+ + NADPH + 3-oxododecanoyl-acp  (cytosol)
   Genes: DS996351_1_161 or DS996351_1_210 or DS996354_1_40 or DS996359_1_150 or DS996359_1_69

27. (3R)-3-Hydroxypalmitoyl-[acyl-carrier-protein] hydro-lyase, EC 2.3.1.85, 2.3.1.86
   HMA <-> H2O + (2E)-Tetradecenoyl-[acp]  (cytosol)
   Genes: DS996351_1_210 or DS996354_1_40 or DS996359_1_150 or DS996359_1_69 or DS996359_1_729

28. Tetradecanoyl-[acyl-carrier protein]:malonyl-CoA C-acyltransferase(decarboxylating, oxoacyl- and enoyl-reducing), EC 2.3.1.85, 2.3.1.86
   H+ + NADH + (2E)-Tetradecenoyl-[acp] -> NAD + Myristoyl-ACP  (cytosol)
   Genes: DS996351_1_210 or DS996353_1_35 or DS996354_1_40 or DS996359_1_150 or DS996359_1_69

29. Tetradecanoyl-[acyl-carrier protein]:malonyl-[acyl-carrier-protein] C-acyltransferase (decarboxylating), EC 2.3.1.85, 2.3.1.86
   H+ + Myristoyl-ACP + Malonyl-acyl-carrierprotein- -> CO2 + 3-oxohexadecanoyl-acp + ACP  (cytosol)
   Genes: DS996351_1_159 or DS996351_1_162 or DS996354_1_40 or DS996359_1_150 or DS996359_1_69

30. (3R)-3-Hydroxypalmitoyl-[acyl-carrier-protein]:NADP+ oxidoreductase, EC 2.3.1.85, 2.3.1.86
   NADP + R-3-hydroxypalmitoyl-acyl-carrierprotein- <-> H+ + NADPH + 3-oxohexadecanoyl-acp  (cytosol)
   Genes: DS996351_1_161 or DS996351_1_210 or DS996354_1_40 or DS996359_1_150 or DS996359_1_69

31. (3R)-3-Hydroxybutanoyl-[acyl-carrier protein]:NADP+ oxidoreductase, EC 2.3.1.85, 2.3.1.86
   NADP + (R)-3-Hydroxybutanoyl-[acyl-carrier protein] <-> H+ + NADPH + Acetoacetyl-ACP  (cytosol)
   Genes: DS996351_1_161 or DS996351_1_210 or DS996354_1_40 or DS996359_1_150 or DS996359_1_69

32. Acyl-[acyl-carrier-protein]:malonyl-[acyl-carrier-protein] C-acyltransferase (decarboxylating), EC 2.3.1.85, 2.3.1.86
   H+ + Malonyl-acyl-carrierprotein- + Acetyl-ACP -> CO2 + Acetoacetyl-ACP + ACP  (cytosol)
   Genes: DS996351_1_159 or DS996351_1_162 or DS996354_1_40 or DS996359_1_150 or DS996359_1_69

33. 4-methyl-3-oxo-hexanoyl-ACP:NADP+ oxidoreductase, EC 1.1.1.100
   H+ + NADPH + 4-methyl-3-oxo-hexanoyl-ACP <-> NADP + 4-methyl-3-hydroxy-hexanoyl-ACP  (cytosol)
   Genes: DS996351_1_161

34. 6-methyl-3-oxo-octanoyl-ACP:NADP+ oxidoreductase, EC 1.1.1.100
   H+ + NADPH + 6-methyl-3-oxo-octanoyl-ACP <-> NADP + 6-methyl-3-hydroxy-octanoyl-ACP  (cytosol)
   Genes: DS996351_1_161

35. 8-methyl-3-oxo-decanoyl-ACP:NADP+ oxidoreductase, EC 1.1.1.100
   H+ + NADPH + 8-methyl-3-oxo-decanoyl-ACP <-> NADP + 8-methyl-3-hydroxy-decanoyl-ACP  (cytosol)
   Genes: DS996351_1_161

36. 10-methyl-3-oxo-dodecanoyl-ACP:NADP+ oxidoreductase, EC 1.1.1.100
   H+ + NADPH + 10-methyl-3-oxo-dodecanoyl-ACP <-> NADP + 10-methyl-3-hydroxy-dodecanoyl-ACP  (cytosol)
   Genes: DS996351_1_161

37. 12-methyl-3-oxo-tetra-decanoyl-ACP:NADP+ oxidoreductase, EC 1.1.1.100
   H+ + NADPH + 12-methyl-3-oxo-tetra-decanoyl-ACP <-> NADP + 12-methyl-3-hydroxy-tetra-decanoyl-ACP  (cytosol)
   Genes: DS996351_1_161

38. 14-methyl-3-oxo-hexa-decanoyl-ACP:NADP+ oxidoreductase, EC 1.1.1.100
   H+ + NADPH + 14-methyl-3-oxo-hexa-decanoyl-ACP <-> NADP + 14-methyl-3-hydroxy-hexa-decanoyl-ACP  (cytosol)
   Genes: DS996351_1_161

39. 5-methyl-3-oxo-hexanoyl-ACP:NADP+ oxidoreductase, EC 1.1.1.100
   H+ + NADPH + 5-methyl-3-oxo-hexanoyl-ACP <-> NADP + 5-methyl-3-hydroxy-hexanoyl-ACP  (cytosol)
   Genes: DS996351_1_161

40. 7-methyl-3-oxo-octanoyl-ACP:NADP+ oxidoreductase, EC 1.1.1.100
   H+ + NADPH + 7-methyl-3-oxo-octanoyl-ACP <-> NADP + 7-methyl-3-hydroxy-octanoyl-ACP  (cytosol)
   Genes: DS996351_1_161

41. 9-methyl-3-oxo-decanoyl-ACP:NADP+ oxidoreductase, EC 1.1.1.100
   H+ + NADPH + 9-methyl-3-oxo-decanoyl-ACP <-> NADP + 9-methyl-3-hydroxy-decanoyl-ACP  (cytosol)
   Genes: DS996351_1_161

42. 11-methyl-3-oxo-dodecanoyl-ACP:NADP+ oxidoreductase, EC 1.1.1.100
   H+ + NADPH + 11-methyl-3-oxo-dodecanoyl-ACP <-> NADP + 11-methyl-3-hydroxy-dodecanoyl-ACP  (cytosol)
   Genes: DS996351_1_161

43. 13-methyl-3-oxo-tetra-decanoyl-ACP:NADP+ oxidoreductase, EC 1.1.1.100
   H+ + NADPH + 13-methyl-3-oxo-tetra-decanoyl-ACP <-> NADP + 13-methyl-3-hydroxy-tetra-decanoyl-ACP  (cytosol)
   Genes: DS996351_1_161

44. 15-methyl-3-oxo-hexa-decanoyl-ACP:NADP+ oxidoreductase, EC 1.1.1.100
   H+ + NADPH + 15-methyl-3-oxo-hexa-decanoyl-ACP <-> NADP + 15-methyl-3-hydroxy-hexa-decanoyl-ACP  (cytosol)
   Genes: DS996351_1_161

45. 4-methyl-3-oxo-pentanoyl-ACP:NADP+ oxidoreductase, EC 1.1.1.100
   H+ + NADPH + 4-methyl-3-oxo-pentanoyl-ACP <-> NADP + 4-methyl-3-hydroxy-pentanoyl-ACP  (cytosol)
   Genes: DS996351_1_161

46. 6-methyl-3-oxo-heptanoyl-ACP:NADP+ oxidoreductase, EC 1.1.1.100
   H+ + NADPH + 6-methyl-3-oxo-heptanoyl-ACP <-> NADP + 6-methyl-3-hydroxy-heptanoyl-ACP  (cytosol)
   Genes: DS996351_1_161

47. 8-methyl-3-oxo-nonanoyl-ACP:NADP+ oxidoreductase, EC 1.1.1.100
   H+ + NADPH + 8-methyl-3-oxo-nonanoyl-ACP <-> NADP + 8-methyl-3-hydroxy-nonanoyl-ACP  (cytosol)
   Genes: DS996351_1_161

48. 10-methyl-3-oxo-undecanoyl-ACP:NADP+ oxidoreductase, EC 1.1.1.100
   H+ + NADPH + 10-methyl-3-oxo-undecanoyl-ACP <-> NADP + 10-methyl-3-hydroxy-undecanoyl-ACP  (cytosol)
   Genes: DS996351_1_161

49. 12-methyl-3-oxo-tridecanoyl-ACP:NADP+ oxidoreductase, EC 1.1.1.100
   H+ + NADPH + 12-methyl-3-oxo-tridecanoyl-ACP <-> NADP + 12-methyl-3-hydroxy-tridecanoyl-ACP  (cytosol)
   Genes: DS996351_1_161

50. 14-methyl-3-oxo-pentadecanoyl-ACP:NADP+ oxidoreductase, EC 1.1.1.100
   H+ + NADPH + 14-methyl-3-oxo-pentadecanoyl-ACP <-> NADP + 14-methyl-3-hydroxy-pentadecanoyl-ACP  (cytosol)
   Genes: DS996351_1_161

51. 3-Hydroxyoctodecanoyl-ACP:NADP+ oxidoreductase, EC 1.1.1.100
   H+ + NADPH + 3-Oxooctodecanoyl-ACP <-> NADP + 3-Hydroxyoctodecanoyl-ACP  (cytosol)
   Genes: DS996351_1_161

52. acyl-[acyl-carrier-protein]:NAD+ oxidoreductase, EC 1.3.1.9
   H+ + NADH + trans-2,3-Dehydroacyl-[acyl-carrier protein] -> NAD + Acyl-[acyl-carrier protein]  (cytosol)
   Genes: DS996353_1_35

53. (3R)-3-Hydroxypalmitoyl-[acyl-carrier protein] hydro-lyase, EC 4.2.1.59
   R-3-hydroxypalmitoyl-acyl-carrierprotein- <-> H2O + 2-Hexadecenoyl-[acyl-carrier protein]  (cytosol)
   Genes: DS996359_1_729

54. rxn07579, EC 1.3.1.9
   H+ + NADH + (2E)-Octadecenoyl-[acp] -> NAD + Stearoyl-[acyl-carrier protein]  (cytosol)
   Genes: DS996353_1_35

55. 3-oxoacyl-[acyl-carrier-protein] synthase (n-C12:1), EC 2.3.1.179, 2.3.1.41
   H+ + Malonyl-acyl-carrierprotein- + cis-dec-3-enoyl-[acyl-carrier protein] -> CO2 + ACP + 3-oxo-cis-dodec-5-enoyl-[acyl-carrier protein]  (cytosol)
   Genes: DS996351_1_159

56. 3-oxoacyl-[acyl-carrier-protein] reductase (n-C12:1), EC 1.1.1.100
   H+ + NADPH + 3-oxo-cis-dodec-5-enoyl-[acyl-carrier protein] <-> NADP + (R)-3-hydroxy-cis-dodec-5-enoyl-[acyl-carrier protein]  (cytosol)
   Genes: DS996351_1_161

57. 3-hydroxyacyl-[acyl-carrier-protein] dehydratase (n-C12:1), EC 4.2.1.59
   (R)-3-hydroxy-cis-dodec-5-enoyl-[acyl-carrier protein] -> H2O + trans-3-cis-5-dodecenoyl-[acyl-carrier protein]  (cytosol)
   Genes: DS996359_1_729

58. enoyl-[acyl-carrier-protein] reductase (NADH) (n-C12:1), EC 1.3.1.9
   H+ + NADH + trans-3-cis-5-dodecenoyl-[acyl-carrier protein] <-> NAD + cis-dodec-5-enoyl-[acyl-carrier protein]  (cytosol)
   Genes: DS996353_1_35

59. 3-oxoacyl-[acyl-carrier-protein] synthase (n-C14:1), EC 2.3.1.179, 2.3.1.41
   H+ + Malonyl-acyl-carrierprotein- + cis-dodec-5-enoyl-[acyl-carrier protein] -> CO2 + ACP + 3-oxo-cis-myristol-7-eoyl-[acyl-carrier protein]  (cytosol)
   Genes: DS996351_1_159

60. 3-oxoacyl-[acyl-carrier-protein] reductase (n-C14:1), EC 1.1.1.100
   H+ + NADPH + 3-oxo-cis-myristol-7-eoyl-[acyl-carrier protein] <-> NADP + (R)-3-hydroxy-cis-myristol-7-eoyl-[acyl-carrier protein]  (cytosol)
   Genes: DS996351_1_161

61. 3-hydroxyacyl-[acyl-carrier-protein] dehydratase (n-C14:1), EC 4.2.1.59
   (R)-3-hydroxy-cis-myristol-7-eoyl-[acyl-carrier protein] -> H2O + trans-3-cis-7-myristoleoyl-[acyl-carrier protein]  (cytosol)
   Genes: DS996359_1_729

62. enoyl-[acyl-carrier-protein] reductase (NADH) (n-C14:1), EC 1.3.1.9
   H+ + NADH + trans-3-cis-7-myristoleoyl-[acyl-carrier protein] <-> NAD + Tetradecenoyl-ACP  (cytosol)
   Genes: DS996353_1_35

63. 3-oxoacyl-[acyl-carrier-protein] synthase (n-C16:1), EC 2.3.1.179, 2.3.1.41
   H+ + Malonyl-acyl-carrierprotein- + Tetradecenoyl-ACP -> CO2 + ACP + 3-oxo-cis-palm-9-eoyl-[acyl-carrier protein]  (cytosol)
   Genes: DS996351_1_159

64. 3-oxoacyl-[acyl-carrier-protein] reductase (n-C16:1), EC 1.1.1.100
   H+ + NADPH + 3-oxo-cis-palm-9-eoyl-[acyl-carrier protein] <-> NADP + (R)-3-hydroxy-cis-palm-9-eoyl-[acyl-carrier protein]  (cytosol)
   Genes: DS996351_1_161

65. 3-hydroxyacyl-[acyl-carrier-protein] dehydratase (n-C16:1), EC 4.2.1.59
   (R)-3-hydroxy-cis-palm-9-eoyl-[acyl-carrier protein] -> H2O + trans-3-cis-9-palmitoleoyl-[acyl-carrier protein]  (cytosol)
   Genes: DS996359_1_729

66. enoyl-[acyl-carrier-protein] reductase (NADH) (n-C16:1), EC 1.3.1.9
   H+ + NADH + trans-3-cis-9-palmitoleoyl-[acyl-carrier protein] <-> NAD + Hexadecenoyl-ACP  (cytosol)
   Genes: DS996353_1_35

67. 3-oxoacyl-[acyl-carrier-protein] synthase (n-C18:1), EC 2.3.1.179, 2.3.1.41
   H+ + Malonyl-acyl-carrierprotein- + Hexadecenoyl-ACP -> CO2 + ACP + 3-oxo-cis-vacc-11-enoyl-[acyl-carrier protein]  (cytosol)
   Genes: DS996351_1_159

68. 3-oxoacyl-[acyl-carrier-protein] reductase (n-C18:1), EC 1.1.1.100
   H+ + NADPH + 3-oxo-cis-vacc-11-enoyl-[acyl-carrier protein] <-> NADP + (R)-3-hydroxy-cis-vacc-11-enoyl-[acyl-carrier protein]  (cytosol)
   Genes: DS996351_1_161

69. 3-hydroxyacyl-[acyl-carrier-protein] dehydratase (n-C18:1), EC 4.2.1.59
   (R)-3-hydroxy-cis-vacc-11-enoyl-[acyl-carrier protein] -> H2O + trans-3-cis-11-vacceoyl-[acyl-carrier protein]  (cytosol)
   Genes: DS996359_1_729

70. enoyl-[acyl-carrier-protein] reductase (NADH) (n-C18:1), EC 1.3.1.9
   H+ + NADH + trans-3-cis-11-vacceoyl-[acyl-carrier protein] <-> NAD + Octadecenoyl-ACP  (cytosol)
   Genes: DS996353_1_35

71. b-ketoacyl synthetase (Iso-C14:0), EC 2.3.1.179, 2.3.1.41
   12 H+ + 8 NADPH + 4 Malonyl-acyl-carrierprotein- + Iso-C6:0 ACP -> 4 H2O + 4 CO2 + 8 NADP + 4 ACP + Iso-C14:0 ACP  (cytosol)
   Genes: DS996351_1_159

72. b-ketoacyl synthetase (Iso-C15:0), EC 2.3.1.179, 2.3.1.41
   12 H+ + 8 NADPH + 4 Malonyl-acyl-carrierprotein- + Iso-C7:0 ACP -> 4 H2O + 4 CO2 + 8 NADP + 4 ACP + iso-C15:0 ACP  (cytosol)
   Genes: DS996351_1_159

73. b-ketoacyl synthetase (C15:0), EC 2.3.1.179, 2.3.1.41
   15 H+ + 10 NADPH + 5 Malonyl-acyl-carrierprotein- + Fatty Acid (n-C5:0 ACP) -> 5 H2O + 5 CO2 + 10 NADP + 5 ACP + pentadecanoyl-ACP (n-C15:0ACP)  (cytosol)
   Genes: DS996351_1_159

74. b-ketoacyl synthetase (Iso-C16:0), EC 2.3.1.179, 2.3.1.41
   15 H+ + 10 NADPH + 5 Malonyl-acyl-carrierprotein- + Iso-C6:0 ACP -> 5 H2O + 5 CO2 + 10 NADP + 5 ACP + Iso-C16:0 ACP  (cytosol)
   Genes: DS996351_1_159

75. b-ketoacyl synthetase (C17:0), EC 2.3.1.179, 2.3.1.41
   18 H+ + 12 NADPH + 6 Malonyl-acyl-carrierprotein- + Fatty Acid (n-C5:0 ACP) -> 6 H2O + 6 CO2 + 12 NADP + 6 ACP + heptadecanoyl-ACP (n-C17:0ACP)  (cytosol)
   Genes: DS996351_1_159

Genes: DS996351_1_210, DS996353_1_35, DS996354_1_40, DS996359_1_150, DS996359_1_69, DS996359_1_729, DS996351_1_161, DS996351_1_159, DS996351_1_162

Subsystem: oleate biosynthesis IV (anaerobic)